Sulfur metabolism - Mannheimia varigena USDA-ARS-USMARC-1388
KEGG pathway mve00920
Organism: Mannheimia varigena USDA-ARS-USMARC-1388 (Prokaryotes > Bacteria > other Gammaproteobacteria > Mannheimia)
Genes are placed on KEGG's reference pathway by orthology. The organism may not use every step.
Class: Metabolism > Energy metabolism

Sulfur is an essential element for life and the metabolism of organic sulfur compounds plays an important role in the global sulfur cycle. Sulfur occurs in various oxidation states ranging from +6 in sulfate to -2 in sulfide (H2S). Sulfate reduction can occur in both an energy consuming assimilatory pathway and an energy producing dissimilatory pathway. The assimilatory pathway, which is found in a wide range of organisms, produces reduced sulfur compounds for the biosynthesis of S-containing amino acids and does not lead to direct excretion of sulfide. In the dissimilatory pathway, which is restricted to obligatory anaerobic bacterial and archaeal lineages, sulfate (or sulfur) is the terminal electron acceptor of the respiratory chain producing large quantities of inorganic sulfide. Both pathways start from the activation of sulfate by reaction with ATP to form adenylyl sulfate (APS). In the assimilatory pathway APS is converted to 3'-phosphoadenylyl sulfate (PAPS) and then reduced to sulfite, and sulfite is further reduced to sulfide by the assimilatory sulfite reductase. In the dissimilatory pathway APS is directly reduced to sulfite, and sulfite is further reduced to sulfide by the dissimilatory sulfite reductase. The capacity for oxidation of sulfur is quite widespread among bacteria and archaea, comprising phototrophs and chemolithoautotrophs. The SOX (sulfur-oxidation) system is a well-known sulfur oxidation pathway and is found in both photosynthetic and non-photosynthetic sulfur-oxidizing bacteria. Green sulfur bacteria and purple sulfur bacteria carry out anoxygenic photosynthesis with reduced sulfur compounds such as sulfide and elemental sulfur, as well as thiosulfate (in some species with the SOX system), as the electron donor for photoautotrophic growth. In some chemolithoautotrophic sulfur oxidizers (such as Thiobacillus denitrificans), it has been suggested that dissimilatory sulfur reduction enzymes operate in the reverse direction, forming a sulfur oxidation pathway from sulfite to APS and then to sulfate.

[Cysteine biosynthesis, serine => cysteine (module M00021, complete in this genome)]
1) L-Serine => O-Acetyl-L-serine. L-Serine + Acetyl-CoA <=> O-Acetyl-L-serine + CoA (R00586, EC 2.3.1.30). Catalysed by serine O-acetyltransferase: X875_3170.
2) O-Acetyl-L-serine + Hydrogen sulfide => L-Cysteine. O-Acetyl-L-serine + Hydrogen sulfide <=> L-Cysteine + Acetate (R00897, EC 2.5.1.47). Catalysed by cysteine synthase: X875_5780.

[Assimilatory sulfate reduction, sulfate => H2S (module M00176, partly present)]
1) Sulfate <=> Adenylyl sulfate. ATP + Sulfate <=> Diphosphate + Adenylyl sulfate (R00529, EC 2.7.7.4). Catalysed by sulfate adenylyltransferase subunit 1: X875_9410; sulfate adenylyltransferase subunit 2: X875_9420.
2) Adenylyl sulfate => 3'-Phosphoadenylyl sulfate. Reaction R00509. No gene is listed for this step.
3) 3'-Phosphoadenylyl sulfate => Sulfite. Thioredoxin + 3'-Phosphoadenylyl sulfate <=> Thioredoxin disulfide + Sulfite + Adenosine 3',5'-bisphosphate (R02021, EC 1.8.4.8). Catalysed by phosphoadenosine phosphosulfate reductase: X875_9430.
4) Sulfite <=> Hydrogen sulfide. Hydrogen sulfide + 3 NADP+ + 3 H2O <=> Sulfite + 3 NADPH + 3 H+ (R00858, EC 1.8.1.2). Catalysed by sulfite reductase (NADPH) flavoprotein alpha-component: X875_840, X875_9400; sulfite reductase (NADPH) hemoprotein beta-component: X875_9390.

[Further reactions]
- 3'-Phosphoadenylyl sulfate => Adenylyl sulfate. 3'-Phosphoadenylyl sulfate + H2O <=> Adenylyl sulfate + Orthophosphate (R00508, EC 3.1.3.7). Catalysed by 3'(2'), 5'-bisphosphate nucleotidase: X875_3320.
- O-Succinyl-L-homoserine + Hydrogen sulfide => Succinate + L-Homocysteine. O-Succinyl-L-homoserine + Hydrogen sulfide <=> L-Homocysteine + Succinate (R01288, EC 2.5.1.48). Catalysed by cystathionine gamma-synthase: X875_10960.
- Dimethyl sulfoxide => Dimethyl sulfide. Dimethyl sulfide + Menaquinone + H2O <=> Dimethyl sulfoxide + Menaquinol (R09501, EC 1.8.5.3). Catalysed by anaerobic dimethyl sulfoxide reductase subunit A: X875_5670, X875_13910; anaerobic dimethyl sulfoxide reductase subunit B: X875_13900, X875_5680; anaerobic dimethyl sulfoxide reductase subunit C: X875_5690, X875_13890.
- Thiosulfate => Sulfite. Thiosulfate + Cyanide ion <=> Sulfite + Thiocyanate (R01931, EC 2.8.1.1). Catalysed by thiosulfate sulfurtransferase: X875_15090.
- L-Homoserine => O-Succinyl-L-homoserine. Succinyl-CoA + L-Homoserine <=> CoA + O-Succinyl-L-homoserine (R01777, EC 2.3.1.46). Catalysed by homoserine O-acetyltransferase/O-succinyltransferase: X875_9300.

[Other genes on the map]
- X875_9450: Sulfate ABC transporter, periplasmic sulfate-binding protein [K23163]
- X875_9460: Sulfate ABC transporter, inner membrane subunit CysT [K02046]
- X875_9470: Sulfate ABC transporter, inner membrane subunit CysW [K02047]
- X875_9480: Sulfate/thiosulfate import ATP-binding protein CysA [K02045; EC 7.3.2.3]

[Compounds on the reference map, across all species]
Acetate; Succinate; 3'-Phosphoadenylyl sulfate; Adenosine 3',5'-bisphosphate; Sulfate; L-Serine; Acetaldehyde; Sulfur; Sulfite; L-Cysteine; L-Homocysteine; Adenylyl sulfate; Taurine; L-Homoserine; Hydrogen sulfide; Thiosulfate; Methanethiol; Dimethyl sulfide; O-Acetyl-L-serine; O-Succinyl-L-homoserine; Trithionate; Tetrathionate; 2-(Methylthio)ethanesulfonate; S,S-Dimethyl-beta-propiothetin; 3-(Methylthio)propanoate; Dimethyl sulfone; Dimethyl sulfoxide; Methanesulfonic acid; Alkanesulfonate; S-Sulfanylglutathione; Polysulfide; 3-(Methylthio)propanoyl-CoA; 3-(Methylthio)acryloyl-CoA; Protein-trisulfide

[Modules complete in this genome]
- Cysteine biosynthesis, serine => cysteine (M00021)

[Related pathways]
- Glycine, serine and threonine metabolism; Cysteine and methionine metabolism; Methane metabolism; Other carbon fixation pathways
